One subsystem of Lactobacillus kunkeei strain LAan (Tjmoutinho/Lactobacillus), a genome-scale metabolic model of Apilactobacillus kunkeei: 10 reactions and 10 genes.
The model file names no subsystems; reactions are grouped by the subsystem or pathway that their identifiers have in BiGG, VMH, KEGG or MetaCyc, so a group may be only a fragment of its pathway.

reaction | equation | compartment | EC | gene rule | PMID
N-Acetyl-L-aspartate amidohydrolase | H2O + N-Acetyl-L-aspartate <=> Acetate + L-Aspartate | cytosol | 3.5.1.15 | 148814_._10_._peg_._496 | -
L-aspartate:L-glutamine amido-ligase (AMP-forming) | H2O + ATP + L-Aspartate + L-Glutamine => PPi + AMP + L-Glutamate + 2 H+ + L-Asparagine | cytosol | 6.3.5.4 | 148814_._10_._peg_._611 | -
L-Glutamate:ammonia ligase (ADP-forming) | ATP + NH3 + L-Glutamate => ADP + Phosphate + L-Glutamine + H+ | cytosol | 6.3.1.2 | 148814_._10_._peg_._748 | -
L-glutamine:D-fructose-6-phosphate isomerase (deaminating) | L-Glutamine + D-fructose-6-phosphate => L-Glutamate + D-Glucosamine phosphate | cytosol | 2.6.1.16 | - | -
L-Aspartate:2-oxoglutarate aminotransferase | 2-Oxoglutarate + L-Aspartate <=> L-Glutamate + Oxaloacetate | cytosol | 2.6.1.1 | 148814_._10_._peg_._1122 or 148814_._10_._peg_._33 | -
L-Asparagine amidohydrolase | H2O + L-Asparagine => NH3 + L-Aspartate | cytosol | 3.5.1.1, 3.5.1.38 | 148814_._10_._peg_._1109 | -
L-Citrulline:L-aspartate ligase (AMP-forming) | ATP + L-Aspartate + Citrulline <=> PPi + AMP + 2 H+ + L-Argininosuccinate | cytosol | 6.3.4.5 | 148814_._10_._peg_._1413 | -
2-(Nomega-L-arginino)succinate arginine-lyase (fumarate-forming) | L-Argininosuccinate <=> L-Arginine + Fumarate | cytosol | 4.3.2.1 | 148814_._10_._peg_._1412 | -
L-Aspartate ammonia-lyase | L-Aspartate <=> NH3 + Fumarate | cytosol | 3.5.1.38, 4.3.1.1 | 148814_._10_._peg_._38 | -
Carbon-dioxide:ammonia ligase (ADP-forming,carbamate-phosphorylating) | H2O + 2 ATP + CO2 + NH3 <=> 2 ADP + Phosphate + 3 H+ + Carbamoylphosphate | cytosol | 6.3.4.16, 6.3.4.16- | 148814_._10_._peg_._323 | -

Subsystem: Alanine, aspartate and glutamate metabolism